Delftia acidovorans SPH-1 (cgj-tang/MAMBO_MCMC_run): Methionine and cysteine metabolism
Organism: Delftia acidovorans
10 reactions and 22 genes.
The model file names no subsystems; reactions are grouped by the subsystem or pathway that their identifiers have in BiGG, VMH, KEGG or MetaCyc, so a group may be only a fragment of its pathway.

- 5 Methyltetrahydropteroyltri L glutamate + S-Adenosyl-L-homocysteine + H+ <-> S-Adenosyl-L-methionine + Tetrahydropteroyltri L glutamate in the cytosol. Methyltransferase (EC 2.1.1.-), encoded by g.1274.peg.1335.
- S-Adenosyl-L-homocysteine + H2O <-> Adenosine + L-homocysteine in the cytosol. adenosylhomocysteinase (EC 3.3.1.1), encoded by g.1274.peg.5951 or g.1274.peg.3494 or g.1274.peg.3768 or g.1274.peg.3577.
- 5-Methyltetrahydrofolate + L-homocysteine <-> H+ + L-methionine + 5,6,7,8-Tetrahydrofolate in the cytosol. 5-MethyltetrahydrofolateL-homocysteine S-methyltransferase (EC 2.1.1.13), encoded by 398578.3.peg.168 or 398578.3.peg.231.
- L-Methionine Sulfoxide + Reduced thioredoxin <-> H2O + L-methionine + Oxidized thioredoxin in the cytosol. L-methionine-S-oxide reductase, reversible (EC 1.8.4.13, 1.8.4.14), encoded by g.1274.peg.3655 or g.1274.peg.2908.
- O-Acetyl-L-serine + Reduced thioredoxin + thiosulfate(2-) <-> acetate + L-cysteine + H+ + Sulfite + Oxidized thioredoxin in the cytosol. cysteine synthase (Thiosulfate) (EC 2.5.1.47), encoded by 398578.3.peg.1439 or 398578.3.peg.2205.
- 5 Methyltetrahydropteroyltri L glutamate + L-homocysteine -> L-methionine + Tetrahydropteroyltri L glutamate in the cytosol. 5 methyltetrahydropteroyltriglutamate homocysteine S methyltransferase (EC 2.1.1.14), encoded by 398578.3.peg.2541.
- S-Adenosyl-L-homocysteine + H2O <-> Adenine + S-Ribosyl-L-homocysteine in the cytosol. S-adenosylhomocysteine nucleosidase reversible (EC 3.2.2.9), encoded by g.1274.peg.6048 and g.1274.peg.6048.
- 3-Mercaptolactate + NAD+ <-> H+ + 3-mercaptopyruvate + NADH in the cytosol. 3-Mercaptolactate:NAD+ oxidoreductase (EC 1.1.1.27), encoded by g.1274.peg.5577 or g.1274.peg.2808 or g.1274.peg.5127 or g.1274.peg.4613 or g.1274.peg.4896 or g.1274.peg.268.
- (2R,3S,4R,5R)-5-(6-amino-9H-purin-9-yl)-4-hydroxy-2-({[(sulfonatooxy)phosphinato]oxy}methyl)oxolan-3-yl phosphate + Reduced thioredoxin -> 2 H+ + adenosine 3',5'-bismonophosphate(4-) + Sulfite + Oxidized thioredoxin in the cytosol. RE3009, encoded by g.1274.peg.4051 and g.1274.peg.4051.
- Acetyl-CoA + L-serine -> O-Acetyl-L-serine + CoA in the cytosol. Serine acetyltransferase (EC 2.3.1.30), encoded by 398578.3.peg.2302 or 398578.3.peg.5770.

Genes: g.1274.peg.1335, g.1274.peg.5951, g.1274.peg.3494, g.1274.peg.3768, g.1274.peg.3577, g.1274.peg.6048, 398578.3.peg.1439, 398578.3.peg.2205, g.1274.peg.5577, g.1274.peg.2808, g.1274.peg.5127, g.1274.peg.4613, g.1274.peg.4896, g.1274.peg.268, g.1274.peg.3655, g.1274.peg.2908, 398578.3.peg.168, 398578.3.peg.231, 398578.3.peg.2541, g.1274.peg.4051, 398578.3.peg.2302, 398578.3.peg.5770